One subsystem of metacyc_16_0_correct_with_REVERSE (sthiele/pyasp), a genome-scale metabolic model of an organism or community that the file does not name: 4 reactions.
The model file names no subsystems; reactions are grouped by the subsystem or pathway that their identifiers have in BiGG, VMH, KEGG or MetaCyc, so a group may be only a fragment of its pathway.

- 2 H+: H + diprenylphlorisobutyrophenone: C20H27O4 + oxygen: O2 → cohumulone: C20H27O5 + H2O: H2O in the CCO-CYTOSOL. RXN-7809, no gene assigned.
- 3 H+: H + 3 malonyl-CoA: C24H33N7O19P3S + isobutyryl-CoA: C25H38N7O17P3S → phlorisobutyrophenone: C10H12O4 + 3 CO2: CO2 + 4 coenzyme A: C21H32N7O16P3S in the CCO-CYTOSOL. RXN-7805, no gene assigned.
- phlorisobutyrophenone: C10H12O4 + dimethylallyl diphosphate: C5H9O7P2 → H+: H + 4-prenylphlorisobutyrophenone: C15H19O4 + diphosphate: HO7P2 in the CCO-CYTOSOL. RXN-7812, no gene assigned.
- 4-prenylphlorisobutyrophenone: C15H19O4 + dimethylallyl diphosphate: C5H9O7P2 → diprenylphlorisobutyrophenone: C20H27O4 + diphosphate: HO7P2 in the CCO-CYTOSOL. RXN-7813, no gene assigned.

Subsystem: colupulone and cohumulone biosynthesis